Path2Models BMID000000142832: Fatty acid biosynthesis
Organism: Cyanobacterium aponinum (strain PCC 10605)
44 reactions and 13 genes.
The model assigns no subsystems; reactions are grouped by the KEGG pathway of their KEGG reaction, so a group may be only a fragment of its pathway. Arrows are two-way because the pipeline did not curate directions.

reaction | equation | compartment | EC | gene rule | PMID
MNXR1839_i: R07765 | H(+) + NADH(2-) + (2E)-Octadecenoyl-[acp] <-> Octadecanoyl-[acyl-carrier protein] + NAD(+) | intracellular | 1.3.1.93 | Cyan10605_0097 | -
MNXR59480_i: Acyl-[acyl-carrier-protein],hydrogen-donor:oxygen oxidoreductase | Oleoyl-[acyl-carrier protein] + 2 H2O + an oxidized electron acceptor <-> Octadecanoyl-[acyl-carrier protein] + AH2 + dioxygen | intracellular | 1.14.19.2 | Cyan10605_0014 | -
MNXR1835_i: Hexadecanoyl-[acyl-carrier protein]:malonyl-CoA C-acyltransferase(decarboxylating, oxoacyl- and enoyl-reducing) | H(+) + NADH(2-) + trans-Hexadec-2-enoyl-[acp] <-> NAD(+) + palmitoyl-[acyl-carrier protein] | intracellular | 1.3.1.9, 2.3.1.86 | Cyan10605_0097 | -
MNXR36453_i: R07762 | CO(2) + 3-Oxostearoyl-[acp] + holo-[acyl-carrier protein] <-> carboxyacetyl-[acyl-carrier protein] + palmitoyl-[acyl-carrier protein] | intracellular | 2.3.1.179, 2.3.1.199, 2.3.1.41 | Cyan10605_0798 or Cyan10605_0961 | -
MNXR1836_i: Hexadecanoyl-[acyl-carrier protein:malonyl-CoA C-acyltransferase(decarboxylating, oxoacyl- and enoyl-reducing and thioester-hydrolysing) | H(+) + trans-Hexadec-2-enoyl-[acp] + NADPH <-> NADP(+) + palmitoyl-[acyl-carrier protein] | intracellular | 1.3.1.10, 2.3.1.85 | Cyan10605_0097 | -
MNXR192_i: R07763 | H(+) + 3-Oxostearoyl-[acp] + NADPH <-> 3-Hydroxyoctadecanoyl-[acp] + NADP(+) | intracellular | 1.1.1.100 | Cyan10605_1563 | -
MNXR148_i: R07764 | H2O + (2E)-Octadecenoyl-[acp] <-> 3-Hydroxyoctadecanoyl-[acp] | intracellular | 4.2.1.134 | Cyan10605_0731 | -
MNXR190_i: (3R)-3-Hydroxypalmitoyl-[acyl-carrier-protein]:NADP+ oxidoreductase | H(+) + 3-oxopalmitoyl-[acyl-carrier protein] + NADPH <-> (3R)-3-Hydroxypalmitoyl-[acyl-carrier protein] + NADP(+) | intracellular | 1.1.1.100, 2.3.1.85, 2.3.1.86 | Cyan10605_1563 | -
MNXR146_i: (3R)-3-Hydroxypalmitoyl-[acyl-carrier-protein] hydro-lyase | H2O + trans-Hexadec-2-enoyl-[acp] <-> (3R)-3-Hydroxypalmitoyl-[acyl-carrier protein] | intracellular | 2.3.1.85, 2.3.1.86, 4.2.1.59, 4.2.1.61 | Cyan10605_0731 | -
MNXR188_i: (3R)-3-Hydroxytetradecanoyl-[acyl-carrier-protein]:NADP+ oxidoreductase | H(+) + 3-Oxotetradecanoyl-[acp] + NADPH <-> (3R)-3-Hydroxytetradecanoyl-[acyl-carrier protein] + NADP(+) | intracellular | 1.1.1.100, 2.3.1.85, 2.3.1.86 | Cyan10605_1563 | -
MNXR144_i: (3R)-3-Hydroxypalmitoyl-[acyl-carrier-protein] hydro-lyase | H2O + trans-Tetradec-2-enoyl-[acp] <-> (3R)-3-Hydroxytetradecanoyl-[acyl-carrier protein] | intracellular | 2.3.1.85, 2.3.1.86, 4.2.1.59, 4.2.1.61 | Cyan10605_0731 | -
MNXR186_i: (3R)-3-Hydroxydodecanoyl-[acyl-carrier-protein]:NADP+ oxidoreductase | H(+) + 3-Oxododecanoyl-[acp] + NADPH <-> (R)-3-Hydroxydodecanoyl-[acp] + NADP(+) | intracellular | 1.1.1.100, 2.3.1.85, 2.3.1.86 | Cyan10605_1563 | -
MNXR142_i: (3R)-3-Hydroxybutanoyl-[acyl-carrier-protein] hydro-lyase | H2O + trans-Dodec-2-enoyl-[acp] <-> (R)-3-Hydroxydodecanoyl-[acp] | intracellular | 2.3.1.85, 2.3.1.86, 4.2.1.58, 4.2.1.59, 4.2.1.60, 4.2.1.61 | Cyan10605_0731 | -
MNXR185_i: (3R)-3-Hydroxydecanoyl-[acyl-carrier-protein]:NADP+ oxidoreductase | H(+) + 3-Oxodecanoyl-[acp] + NADPH <-> (3R)-3-Hydroxydecanoyl-[acyl-carrier protein] + NADP(+) | intracellular | 1.1.1.100, 2.3.1.85, 2.3.1.86 | Cyan10605_1563 | -
MNXR141_i: (3R)-3-Hydroxybutanoyl-[acyl-carrier-protein] hydro-lyase | H2O + trans-Dec-2-enoyl-[acp] <-> (3R)-3-Hydroxydecanoyl-[acyl-carrier protein] | intracellular | 2.3.1.85, 2.3.1.86, 4.2.1.58, 4.2.1.59, 4.2.1.60, 4.2.1.61 | Cyan10605_0731 | -
MNXR196_i: (3R)-3-Hydroxyoctanoyl-[acyl-carrier-protein]:NADP+ oxidoreductase | H(+) + 3-Oxooctanoyl-[acp] + NADPH <-> (3R)-3-Hydroxyoctanoyl-[acyl-carrier protein] + NADP(+) | intracellular | 1.1.1.100, 2.3.1.85, 2.3.1.86 | Cyan10605_1563 | -
MNXR152_i: (3R)-3-Hydroxybutanoyl-[acyl-carrier-protein] hydro-lyase | H2O + trans-Oct-2-enoyl-[acp] <-> (3R)-3-Hydroxyoctanoyl-[acyl-carrier protein] | intracellular | 2.3.1.85, 2.3.1.86, 4.2.1.58, 4.2.1.59, 4.2.1.61 | Cyan10605_0731 | -
MNXR195_i: (3R)-3-Hydroxyhexanoyl-[acyl-carrier-protein]:NADP+ oxidoreductase | H(+) + 3-Oxohexanoyl-[acp] + NADPH <-> (R)-3-Hydroxyhexanoyl-[acp] + NADP(+) | intracellular | 1.1.1.100, 2.3.1.85, 2.3.1.86 | Cyan10605_1563 | -
MNXR151_i: (3R)-3-Hydroxybutanoyl-[acyl-carrier-protein] hydro-lyase | H2O + trans-Hex-2-enoyl-[acp] <-> (R)-3-Hydroxyhexanoyl-[acp] | intracellular | 2.3.1.85, 2.3.1.86, 4.2.1.58, 4.2.1.59 | Cyan10605_0731 | -
MNXR15709_i: (3R)-3-Hydroxybutanoyl-[acyl-carrier protein]:NADP+ oxidoreductase | H(+) + acetoacetyl-[acyl-carrier protein] + NADPH <-> NADP(+) + (3R)-3-Hydroxybutanoyl-[acyl-carrier protein] | intracellular | 1.1.1.100, 2.3.1.85, 2.3.1.86 | Cyan10605_1563 | -
MNXR7646_i: (3R)-3-Hydroxybutanoyl-[acyl-carrier-protein] hydro-lyase | H2O + But-2-enoyl-[acyl-carrier protein] <-> (3R)-3-Hydroxybutanoyl-[acyl-carrier protein] | intracellular | 4.2.1.58, 4.2.1.59 | Cyan10605_0731 | -
MNXR1832_i: Tetradecanoyl-[acyl-carrier protein]:malonyl-CoA C-acyltransferase(decarboxylating, oxoacyl- and enoyl-reducing and thioester-hydrolysing) | H(+) + trans-Tetradec-2-enoyl-[acp] + NADPH <-> NADP(+) + myristoyl-[acyl-carrier protein] | intracellular | 1.3.1.10, 2.3.1.85 | Cyan10605_0097 | -
MNXR36129_i: Tetradecanoyl-[acyl-carrier protein]:malonyl-[acyl-carrier-protein] C-acyltransferase (decarboxylating) | CO(2) + 3-oxopalmitoyl-[acyl-carrier protein] + holo-[acyl-carrier protein] <-> carboxyacetyl-[acyl-carrier protein] + myristoyl-[acyl-carrier protein] | intracellular | 2.3.1.179, 2.3.1.180, 2.3.1.41, 2.3.1.85, 2.3.1.86 | Cyan10605_0798 or Cyan10605_0961 | -
MNXR36022_i: Acyl-[acyl-carrier-protein]:malonyl-[acyl-carrier-protein] C-acyltransferase (decarboxylating) | acetyl-[acyl-carrier protein] + carboxyacetyl-[acyl-carrier protein] <-> acetoacetyl-[acyl-carrier protein] + CO(2) + holo-[acyl-carrier protein] | intracellular | 2.3.1.179, 2.3.1.180, 2.3.1.41, 2.3.1.85, 2.3.1.86 | Cyan10605_1124 or Cyan10605_0798 or Cyan10605_0961 | -
MNXR35617_i: acetyl-CoA:[acyl-carrier-protein] S-acetyltransferase | CoA + acetyl-[acyl-carrier protein] <-> acetyl-CoA(4-) + holo-[acyl-carrier protein] | intracellular | 2.3.1.179, 2.3.1.180, 2.3.1.38, 2.3.1.41, 2.3.1.85, 2.3.1.86 | Cyan10605_1124 | -
MNXR54913_i: dodecanoyl-[acyl-carrier-protein]:malonyl-[acyl-carrier-protein] C-acyltransferase (decarboxylating) | CO(2) + 3-Oxotetradecanoyl-[acp] + holo-[acyl-carrier protein] <-> carboxyacetyl-[acyl-carrier protein] + a dodecanoyl-[acp] | intracellular | 2.3.1.179, 2.3.1.180, 2.3.1.41, 2.3.1.85, 2.3.1.86 | Cyan10605_0798 or Cyan10605_0961 | -
MNXR55308_i: Dodecanoyl-[acyl-carrier protein]:malonyl-CoA C-acyltransferase(decarboxylating, oxoacyl- and enoyl-reducing) | H(+) + NADH(2-) + trans-Dodec-2-enoyl-[acp] <-> a dodecanoyl-[acp] + NAD(+) | intracellular | 1.3.1.9, 2.3.1.86 | Cyan10605_0097 | -
MNXR55309_i: Dodecanoyl-[acyl-carrier protein]: malonyl-CoA C-acyltransferase(decarboxylating, oxoacyl- and enoyl-reducing and thioester-hydrolysing) | H(+) + trans-Dodec-2-enoyl-[acp] + NADPH <-> NADP(+) + a dodecanoyl-[acp] | intracellular | 1.3.1.10, 2.3.1.85 | Cyan10605_0097 | -
MNXR1826_i: Decanoyl-[acyl-carrier protein]:malonyl-CoA C-acyltransferase(decarboxylating, oxoacyl- and enoyl-reducing and thioester-hydrolysing) | H(+) + trans-Dec-2-enoyl-[acp] + NADPH <-> decanoyl-[acyl-carrier protein] + NADP(+) | intracellular | 1.3.1.10, 2.3.1.85 | Cyan10605_0097 | -
MNXR36128_i: Decanoyl-[acyl-carrier protein]:malonyl-[acyl-carrier-protein] C-acyltransferase (decarboxylating) | CO(2) + 3-Oxododecanoyl-[acp] + holo-[acyl-carrier protein] <-> decanoyl-[acyl-carrier protein] + carboxyacetyl-[acyl-carrier protein] | intracellular | 2.3.1.179, 2.3.1.180, 2.3.1.41, 2.3.1.85, 2.3.1.86 | Cyan10605_0798 or Cyan10605_0961 | -
MNXR1825_i: Decanoyl-[acyl-carrier protein]:malonyl-CoA C-acyltransferase(decarboxylating, oxoacyl- and enoyl-reducing) | H(+) + NADH(2-) + trans-Dec-2-enoyl-[acp] <-> decanoyl-[acyl-carrier protein] + NAD(+) | intracellular | 1.3.1.9, 2.3.1.86 | Cyan10605_0097 | -
MNXR1831_i: Tetradecanoyl-[acyl-carrier protein]:malonyl-CoA C-acyltransferase(decarboxylating, oxoacyl- and enoyl-reducing) | H(+) + NADH(2-) + trans-Tetradec-2-enoyl-[acp] <-> myristoyl-[acyl-carrier protein] + NAD(+) | intracellular | 1.3.1.9, 2.3.1.86 | Cyan10605_0097 | -
MNXR1847_i: Octanoyl-[acyl-carrier protein]:malonyl-CoA C-acyltransferase(decarboxylating, oxoacyl- and enoyl-reducing) | H(+) + NADH(2-) + trans-Oct-2-enoyl-[acp] <-> NAD(+) + octanoyl-[acyl-carrier protein] | intracellular | 1.3.1.9, 2.3.1.86 | Cyan10605_0097 | -
MNXR1845_i: Hexanoyl-[acyl-carrier protein]:malonyl-CoA C-acyltransferase(decarboxylating, oxoacyl- and enoyl-reducing) | H(+) + NADH(2-) + trans-Hex-2-enoyl-[acp] <-> Hexanoyl-[acp] + NAD(+) | intracellular | 1.3.1.9, 2.3.1.86 | Cyan10605_0097 | -
MNXR36126_i: hexanoyl-[acyl-carrier protein]:malonyl-[acyl-carrier-protein] C-acyltransferase (decarboxylating) | CO(2) + 3-Oxooctanoyl-[acp] + holo-[acyl-carrier protein] <-> carboxyacetyl-[acyl-carrier protein] + Hexanoyl-[acp] | intracellular | 2.3.1.179, 2.3.1.180, 2.3.1.41, 2.3.1.85, 2.3.1.86 | Cyan10605_0798 or Cyan10605_0961 | -
MNXR1846_i: Hexanoyl-[acyl-carrier protein]:oxoacyl- and enoyl-reducing and thioester-hydrolysing) | H(+) + trans-Hex-2-enoyl-[acp] + NADPH <-> Hexanoyl-[acp] + NADP(+) | intracellular | 1.3.1.10, 2.3.1.85 | Cyan10605_0097 | -
MNXR1848_i: Octanoyl-[acyl-carrier protein]:malonyl-CoA C-acyltransferase(decarboxylating, oxoacyl- and enoyl-reducing and thioester-hydrolysing) | H(+) + trans-Oct-2-enoyl-[acp] + NADPH <-> NADP(+) + octanoyl-[acyl-carrier protein] | intracellular | 1.3.1.10, 2.3.1.85 | Cyan10605_0097 | -
MNXR1844_i: Butyryl-[acyl-carrier protein]:malonyl-CoA C-acyltransferase(decarboxylating, oxoacyl- and enoyl-reducing and thioester-hydrolysing) | H(+) + But-2-enoyl-[acyl-carrier protein] + NADPH <-> Butyryl-[acp] + NADP(+) | intracellular | 1.3.1.10 | Cyan10605_0097 | -
MNXR36125_i: butyryl-[acyl-carrier protein]:malonyl-[acyl-carrier-protein] C-acyltransferase (decarboxylating) | CO(2) + 3-Oxohexanoyl-[acp] + holo-[acyl-carrier protein] <-> carboxyacetyl-[acyl-carrier protein] + Butyryl-[acp] | intracellular | 2.3.1.179, 2.3.1.180, 2.3.1.41, 2.3.1.85, 2.3.1.86 | Cyan10605_0798 or Cyan10605_0961 | -
MNXR1843_i: Butyryl-[acyl-carrier protein]:malonyl-CoA C-acyltransferase(decarboxylating, oxoacyl- and enoyl-reducing) | H(+) + NADH(2-) + But-2-enoyl-[acyl-carrier protein] <-> Butyryl-[acp] + NAD(+) | intracellular | 1.3.1.9, 2.3.1.86 | Cyan10605_0097 | -
MNXR36127_i: Octanoyl-[acyl-carrier protein]:malonyl-[acyl-carrier-protein] C-acyltransferase (decarboxylating) | CO(2) + 3-Oxodecanoyl-[acp] + holo-[acyl-carrier protein] <-> carboxyacetyl-[acyl-carrier protein] + octanoyl-[acyl-carrier protein] | intracellular | 2.3.1.179, 2.3.1.180, 2.3.1.41, 2.3.1.85, 2.3.1.86 | Cyan10605_0798 or Cyan10605_0961 | -
MNXR35619_i: Malonyl-CoA:[acyl-carrier-protein] S-malonyltransferase | CoA + carboxyacetyl-[acyl-carrier protein] <-> malonyl-CoA(5-) + holo-[acyl-carrier protein] | intracellular | 2.3.1.0, 2.3.1.39, 2.3.1.85, 2.3.1.86 | Cyan10605_1132 | -
MNXR358_i: Acetyl-CoA:carbon-dioxide ligase (ADP-forming) | H(+) + malonyl-CoA(5-) + ADP + phosphate <-> acetyl-CoA(4-) + ATP + bicarbonate | intracellular | 6.4.1.2 | Cyan10605_0454 or Cyan10605_1842 or Cyan10605_2502 or Cyan10605_2579 | -
MNXR2003_i: Palmitate:CoA ligase (AMP-forming) | diphosphate(3-) + AMP + palmitoyl-CoA <-> palmitate + CoA + ATP | intracellular | 6.2.1.12, 6.2.1.3 | Cyan10605_0684 | -